EColiCore2 (ECC2) (cnapy-org/CNApy): Histidine metabolism
Organism: Escherichia coli str. K-12 substr. MG1655
10 reactions and 9 genes.
The model file names no subsystems; reactions are grouped by the subsystem or pathway that their identifiers have in BiGG, VMH, KEGG or MetaCyc, so a group may be only a fragment of its pathway.

1. Phosphoribosylpyrophosphate synthetase, EC 2.7.6.1
   ATP + Alpha-D-Ribose 5-phosphate <-> AMP + H+ + 5-Phospho-alpha-D-ribose 1-diphosphate  (cytosol)
   Genes: prs

2. ATP phosphoribosyltransferase, EC 2.4.2.17
   ATP + 5-Phospho-alpha-D-ribose 1-diphosphate -> Diphosphate + 1-(5-Phosphoribosyl)-ATP  (cytosol)
   Genes: hisG

3. Phosphoribosyl-ATP pyrophosphatase, EC 3.6.1.31
   H2O + 1-(5-Phosphoribosyl)-ATP -> H+ + Diphosphate + 1-(5-Phosphoribosyl)-AMP  (cytosol)
   Genes: hisI

4. Phosphoribosyl-AMP cyclohydrolase, EC 3.5.4.19
   H2O + 1-(5-Phosphoribosyl)-AMP -> 1-(5-Phosphoribosyl)-5-[(5-phosphoribosylamino)methylideneamino]imidazole-4-carboxamide  (cytosol)
   Genes: hisI

5. 1-(5-phosphoribosyl)-5-[(5-phosphoribosylamino)methylideneamino)imidazole-4-carboxamide isomerase, EC 5.3.1.16
   1-(5-Phosphoribosyl)-5-[(5-phosphoribosylamino)methylideneamino]imidazole-4-carboxamide <-> 5-[(5-phospho-1-deoxyribulos-1-ylamino)methylideneamino]-1-(5-phosphoribosyl)imidazole-4-carboxamide  (cytosol)
   Genes: hisA

6. Imidazole-glycerol-3-phosphate synthase, EC 4.1.3.-, 2.4.2.-
   L-Glutamine + 5-[(5-phospho-1-deoxyribulos-1-ylamino)methylideneamino]-1-(5-phosphoribosyl)imidazole-4-carboxamide -> 5-Amino-1-(5-Phospho-D-ribosyl)imidazole-4-carboxamide + D-erythro-1-(Imidazol-4-yl)glycerol 3-phosphate + L-Glutamate + H+  (cytosol)
   Genes: hisH and hisF

7. Imidazoleglycerol-phosphate dehydratase, EC 4.2.1.19
   D-erythro-1-(Imidazol-4-yl)glycerol 3-phosphate -> H2O + 3-(Imidazol-4-yl)-2-oxopropyl phosphate  (cytosol)
   Genes: hisB

8. Histidinol-phosphate transaminase, EC 2.6.1.9
   L-Glutamate + 3-(Imidazol-4-yl)-2-oxopropyl phosphate -> 2-Oxoglutarate + L-Histidinol phosphate  (cytosol)
   Genes: hisC

9. Histidinol-phosphatase, EC 3.1.3.15
   H2O + L-Histidinol phosphate -> L-Histidinol + Phosphate  (cytosol)
   Genes: hisB

10. Histidinol dehydrogenase, EC 1.1.1.23
   H2O + L-Histidinol + 2 Nicotinamide adenine dinucleotide -> 3 H+ + L-Histidine + 2 Nicotinamide adenine dinucleotide - reduced  (cytosol)
   Genes: hisD